Biotin metabolism in Helicobacter pylori Hp H 11
Subsystem of AGORA2 Helicobacter pylori Hp H 11, a genome-scale metabolic model of Helicobacter pylori Hp H 11, version 2.01. It holds 8 reactions and 8 genes.
Reactions are grouped by the subsystem they have in other AGORA2 strains.

- L-alanine + H+ + Pimeloyl-CoA <-> 8-Amino-7-oxononanoate + CO2 + CoA in the cytoplasm. 8-amino-7-oxononanoate synthase (EC 2.3.1.47), no gene assigned.
- 8-Amino-7-oxononanoate + S-Adenosyl-L-methionine <-> S-Adenosyl-4-methylthio-2-oxobutanoate + 7,8-Diaminononanoate in the cytoplasm. adenosylmethionine-8-amino-7-oxononanoate transaminase (EC 2.6.1.62), encoded by 992064.3.1193.peg.
- ATP + CO2 + 7,8-Diaminononanoate -> ADP + Dethiobiotin + 3 H+ + phosphate in the cytoplasm. dethiobiotin synthase (EC 6.3.3.3), encoded by 992064.3.249.peg.
- S-Adenosyl-L-methionine + Dethiobiotin + Sulfur -> Biotin + 5-Deoxyadenosine + H+ + L-methionine in the cytoplasm. Biotin synthase (EC 2.8.1.6), encoded by 992064.3.1671.peg.
- d-biotin d-sulfoxide + H+ + NADH -> Biotin + H2O + NAD+ in the cytoplasm. Biotin sulfoxide reductase (EC 1.-.-.-), encoded by WP_000028285.1 or AYS41_RS03100.
- d-biotin d-sulfoxide + H+ + NADPH -> Biotin + H2O + NADP+ in the cytoplasm. Biotin sulfoxide reductase (EC 1.-.-.-), encoded by AYS41_RS03100 or WP_000028285.1.
- Holocarboxylase (biotin covalent bound to Lys residue of apoC) + ATP + Bicarbonate -> ADP + Carboxybiotin-carboxyl-carrier protein + H+ + phosphate in the cytoplasm. biotin-carboxyl-carrier-protein:carbon-dioxide ligase (ADP-forming), encoded by unknown gene and AYS41_RS02915 and AYS41_RS02920 and unknown gene.
- S-Adenosyl-L-methionine + Malonyl-CoA -> S-Adenosyl-L-homocysteine + Malonyl-CoA methyl ester in the cytoplasm. Malonyl-CoA methyltransferase BioC (EC 2.1.1.197), encoded by 992064.3.1495_2.peg.